One subsystem of KBase model GCF_000284255.1, a genome-scale metabolic model of Rubrivivax gelatinosus IL144: 5 reactions and 10 genes.
The model file names no subsystems; reactions are grouped by the subsystem or pathway that their identifiers have in BiGG, VMH, KEGG or MetaCyc, so a group may be only a fragment of its pathway.

- ATP + Glycine + gamma-Glutamylcysteine → ADP + Phosphate + GSH + H+ in the cytosol. gamma-L-Glutamyl-L-cysteine:glycine ligase (ADP-forming) (EC 6.3.2.3), encoded by RGE_RS01205.
- H2O2 + 2 GSH → 2 H2O + Oxidized glutathione in the cytosol. Glutathione:hydrogen-peroxide oxidoreductase (EC 1.11.1.9), encoded by RGE_RS00845.
- H2O + GSH ⇌ L-Glutamate + Cys-Gly in the cytosol. glutathione gamma-glutamylaminopeptidase (EC 2.3.2.2, 3.4.19.13), encoded by RGE_RS18315 and RGE_RS10605.
- ATP + L-Glutamate + L-Cysteine → ADP + Phosphate + H+ + gamma-Glutamylcysteine in the cytosol. L-Glutamate:L-cysteine gamma-ligase (ADP-forming) (EC 6.3.2.2), encoded by RGE_RS07030.
- H2O + Cys-Gly ⇌ Glycine + L-Cysteine in the cytosol. L-cysteinylglycine dipeptidase (EC 3.4.11.1, 3.4.11.2, 3.4.11.23), encoded by (RGE_RS11610 and RGE_RS03300) or RGE_RS14190 or RGE_RS09030 or RGE_RS08925.

Genes: RGE_RS01205, RGE_RS07030, RGE_RS11610, RGE_RS03300, RGE_RS14190, RGE_RS09030, RGE_RS08925, RGE_RS00845, RGE_RS18315, RGE_RS10605

Subsystem: Glutathione metabolism